One subsystem of Model Exported from COBRA Toolbox (emilpaulitz/PCM), a genome-scale metabolic model of an organism or community that the file does not name: 3 reactions and 2 genes.

1. Alternative NAD(P)H-ubiquinone oxidoreductase C1, EC 1.10.3.11
   O2, oxygen + 2 Plastoquinol-9 + 166.482 prot_G01025 => 2 H2O, water + 2 Plastoquinone-9  (chloroplast)
   Genes: ATTsu_0_4G29540

2. Alternative NAD(P)H-ubiquinone oxidoreductase C1, EC 1.6.5.9
   NADH + H+, proton + Plastoquinone-9 + 426.774 prot_G01382 => Plastoquinol-9 + NAD+  (chloroplast)
   Genes: ATTsu_0_5G17520

3. Alternative NAD(P)H-ubiquinone oxidoreductase C1, EC 1.6.5.9
   NADPH + H+, proton + Plastoquinone-9 + 426.774 prot_G01382 => NADP+ + Plastoquinol-9  (chloroplast)
   Genes: ATTsu_0_5G17520

Genes: ATTsu_0_4G29540, ATTsu_0_5G17520

Subsystem: Redox cofactors